156976.3 (emmamglass/ProbioticsAndWomensHealth): Ubiquinone and other terpenoid-quinone biosynthesis
Organism: Corynebacterium riegelii
16 reactions and 13 genes.
The model file names no subsystems; reactions are grouped by the subsystem or pathway that their identifiers have in BiGG, VMH, KEGG or MetaCyc, so a group may be only a fragment of its pathway.
Identifiers like daf:Desaf_2499 are KEGG genes, often of other species, which seem to stand in for this genome's matching genes.

1. S-Adenosyl-L-Methione:Demethylmenaquinone Methyltransferase, EC 2.1.1.163
   2dmmq7 + S-Adenosyl-L-methionine <-> S-Adenosyl-homocysteine + H+ + mql7  (cytosol)
   Genes: daf:Desaf_2499 or cuv:CUREI_01420

2. R08774, EC 2.1.1.201
   2-Polyprenyl-6-methoxy-1,4-benzoquinone + S-Adenosyl-L-methionine <-> 2-Polyprenyl-3-methyl-6-methoxy-1,4-benzoquinone + S-Adenosyl-homocysteine + H+  (cytosol)
   Genes: daf:Desaf_2499 or cuv:CUREI_01420

3. S-adenosyl-L-methione:demethylmenaquinol methyltransferase, EC 2.1.1.163
   Demethylmenaquinol + S-Adenosyl-L-methionine <-> S-Adenosyl-homocysteine + H+ + Menaquinol  (cytosol)
   Genes: daf:Desaf_2499 or cuv:CUREI_01420

4. Nadh:Menaquinone Oxidoreductase, EC 1.6.5.2
   NADH + H+ + mql7 <-> NAD + Menaquinol  (cytosol)
   Genes: pact:CA264_10595

5. rxn03397_c, EC 2.1.1.201
   2-Octaprenyl-6-methoxy-1,4-benzoquinone + S-Adenosyl-L-methionine -> 2-Octaprenyl-3-methyl-6-methoxy-1,4-benzoquinone + S-Adenosyl-homocysteine + H+  (cytosol)
   Genes: daf:Desaf_2499 or cuv:CUREI_01420

6. Menf, EC 5.4.4.2, 5.4.99.6
   Chorismate <-> Isochorismate  (cytosol)
   Genes: cuv:CUREI_05375

7. Sephchc Synthase, EC 2.2.1.9
   2-Oxoglutarate + H+ + Isochorismate -> 2-Succinyl-5-enolpyruvyl-6-hydroxy-3-cyclohexene-1-carboxylate + CO2  (cytosol)
   Genes: cuv:CUREI_01380

8. R08773, EC 1.14.13.-
   2-Polyprenyl-6-methoxyphenol + O2 <-> 2-Polyprenyl-6-methoxy-1,4-benzoquinone + H2O  (cytosol)
   Genes: hne:HNE_3543

9. R08588, EC 1.21.-.-
   Dehypoxanthine futalosine -> Cyclic de-hypoxanthine futalosine + 2 H+  (cytosol)
   Genes: tts:Ththe16_1102

10. Tyrosine Transaminase, EC 2.6.1.1, 2.6.1.5, 2.6.1.57
   L-Tyrosine + 2-Oxoglutarate <-> L-Glutamate + p-hydroxyphenylpyruvate  (cytosol)
   Genes: cgv:CGLAU_08185

11. (1R,6R)-6-hydroxy-2-succinylcyclohexa-2,4-diene-1-carboxylate hydrolyase (2-succinylbenzoate-forming), EC 4.2.1.113
   SHCHC -> H2O + Succinylbenzoate  (cytosol)
   Genes: cgv:CGLAU_01515

12. O-Succinylbenzoate:CoA ligase (AMP-forming), EC 6.2.1.26
   Succinylbenzoate + ATP + CoA -> Succinylbenzoyl-CoA + PPi + AMP + H+  (cytosol)
   Genes: cgv:CGLAU_01460

13. Naphthoate Synthase, EC 4.1.3.36
   H+ + Succinylbenzoyl-CoA <-> H2O + 1,4-Dihydroxy-2-naphthoyl-CoA  (cytosol)
   Genes: cgv:CGLAU_01500

14. 1,4-dihydroxy-2-naphthoyl-CoA hydrolase, EC 3.1.2.28
   1,4-Dihydroxy-2-naphthoyl-CoA + H2O -> 1-4-Dihydroxy-2-naphthoate + CoA + H+  (cytosol)
   Genes: cgv:CGLAU_06270

15. rxn04673, EC 2.5.1.-
   Phytyl diphosphate + 1-4-Dihydroxy-2-naphthoate -> Demethylphylloquinone + CO2 + PPi + 2 H+  (cytosol)
   Genes: cgv:CGLAU_01450

16. rxn04674, EC 2.1.1.163
   Demethylphylloquinone + S-Adenosyl-L-methionine -> Vitamin K1 + S-Adenosyl-homocysteine + H+  (cytosol)
   Genes: daf:Desaf_2499 or cuv:CUREI_01420

Genes: cgv:CGLAU_01460, cgv:CGLAU_06270, daf:Desaf_2499, cuv:CUREI_01420, cuv:CUREI_05375, cgv:CGLAU_01450, cuv:CUREI_01380, pact:CA264_10595, hne:HNE_3543, tts:Ththe16_1102, cgv:CGLAU_08185, cgv:CGLAU_01500, cgv:CGLAU_01515